One subsystem of E. coli iJR904 (bioasp/meneco-pp), a genome-scale metabolic model of an organism or community that the file does not name: 16 reactions.
The model file names no subsystems; reactions are grouped by the subsystem or pathway that their identifiers have in BiGG, VMH, KEGG or MetaCyc, so a group may be only a fragment of its pathway.

1. Enolase, EC 4.2.1.11
   D-Glycerate 2-phosphate <=> Phosphoenolpyruvate + H2O  (cytosol)

2. Pyruvate kinase, EC 2.7.1.40
   ADP C10H12N5O10P2 + H+ + Phosphoenolpyruvate => Pyruvate + ATP C10H12N5O13P3  (cytosol)

3. Pyruvate dehydrogenase, EC 1.2.1, 1.2.1.51, 1.2.4.1
   CoA + NAD+ + Pyruvate => CO2 + Acetyl-CoA + NADH  (cytosol)

4. Phosphoenolpyruvate synthase, EC 2.7.9.2
   ATP C10H12N5O13P3 + H2O + Pyruvate => Phosphoenolpyruvate + 2 H+ + Phosphate + AMP C10H12N5O7P  (cytosol)

5. Glycogen synthase (ADPGlc), EC 2.4.1.21
   ADPglucose C16H23N5O15P2 => Glycogen C6H10O5 + ADP C10H12N5O10P2 + H+  (cytosol)

6. Glycogen phosphorylase
   Glycogen C6H10O5 + Phosphate => D-Glucose 1-phosphate  (cytosol)

7. Glucose-1-phosphatase, EC 3.1.3.10
   D-Glucose 1-phosphate + H2O => Phosphate + glc-D  (cytosol)

8. Hexokinase (D-glucose:ATP), EC 2.7.1.1, 2.7.1.2
   ATP C10H12N5O13P3 + glc-D => ADP C10H12N5O10P2 + H+ + D-Glucose 6-phosphate  (cytosol)

9. Phosphoglycerate mutase, EC 5.4.2.1, 5.4.2.11, 5.4.2.12
   D-Glycerate 2-phosphate <=> 3-Phospho-D-glycerate  (cytosol)

10. Phosphoglycerate kinase, EC 2.7.2.3
   3-Phospho-D-glycerate + ATP C10H12N5O13P3 <=> ADP C10H12N5O10P2 + 3-Phospho-D-glyceroyl phosphate  (cytosol)

11. Glyceraldehyde-3-phosphate dehydrogenase, EC 1.2.1.12, 1.2.1.59
   Glyceraldehyde 3-phosphate + NAD+ + Phosphate <=> H+ + 3-Phospho-D-glyceroyl phosphate + NADH  (cytosol)

12. Fructose 6-phosphate aldolase, EC 4.1.2
   D-Fructose 6-phosphate <=> Glyceraldehyde 3-phosphate + Dihydroxyacetone  (cytosol)

13. Fructose-bisphosphate aldolase, EC 4.1.2.13
   D-Fructose 1,6-bisphosphate <=> Glyceraldehyde 3-phosphate + Dihydroxyacetone phosphate  (cytosol)

14. Triose-phosphate isomerase, EC 5.3.1.1
   Dihydroxyacetone phosphate <=> Glyceraldehyde 3-phosphate  (cytosol)

15. Fructose-bisphosphatase, EC 3.1.3.11
   D-Fructose 1,6-bisphosphate + H2O => Phosphate + D-Fructose 6-phosphate  (cytosol)

16. Phosphofructokinase, EC 2.7.1.11
   ATP C10H12N5O13P3 + D-Fructose 6-phosphate => ADP C10H12N5O10P2 + H+ + D-Fructose 1,6-bisphosphate  (cytosol)

Subsystem: Glycolysis / Gluconeogenesis